Cysteine Metabolism in an organism or community that the file does not name
Subsystem of modelFixedFinal (cristalzucsd/RhodopseudomonasPalustris), a genome-scale metabolic model of an organism or community that the file does not name. It holds 16 reactions and 17 genes.
The model file names no subsystems; reactions are grouped by the subsystem or pathway that their identifiers have in BiGG, VMH, KEGG or MetaCyc, so a group may be only a fragment of its pathway.

- L-Serine + Acetyl-CoA → Coenzyme A + O-Acetyl-L-serine in the unknownCompartment4. Serine O-acetyltransferase (EC 2.3.1.30), encoded by RPE_RS15960.
- Hydrogen sulfide + O-Acetyl-L-serine → Acetate + L-Cysteine in the unknownCompartment4. Cysteine synthase (EC 2.5.1.47, 2.5.1.65), encoded by RPE_RS18150.
- L-Cysteine + 2-Oxoglutarate ⇌ L-Glutamate + Mercaptopyruvate in the unknownCompartment4. Cysteine transaminase (EC 2.6.1.1, 2.6.1.3), encoded by RPE_RS20865.
- Mercaptopyruvate + Hydrogen cyanide → Pyruvate + H+ + Thiocyanate in the unknownCompartment4. 3-mercaptopyruvate sulfurtransferase (EC 2.8.1.2), encoded by RPE_RS10205.
- H2O + L-Cysteine → Hydrogen sulfide + Pyruvate + Ammonium in the unknownCompartment4. Cysteine Desulfhydrase (EC 4.4.1.1, 4.4.1.28, 4.4.1.8), encoded by RPE_RS13690.
- Hydrogen sulfide + O-Acetyl-L-serine → H+ + Acetate + L-Cysteine in the unknownCompartment4. Cysteine synthase (EC 2.5.1.47, 2.5.1.65), encoded by RPE_RS18150.
- O-Acetyl-L-serine + Thiosulfate → Acetate + S-Sulfo-L-cysteine in the unknownCompartment4. O-acetyl-L-serine sulfhydrylase (EC 2.5.1.47), encoded by RPE_RS21330.
- Cys Gly + H2O → L-Cysteine + Glycine in the unknownCompartment4. Alanyl aminopeptidase (cys-gly) (EC 3.4.11.1, 3.4.11.2, 3.4.11.23), encoded by RPE_RS16510.
- H2O + D-Cysteine → Hydrogen sulfide + Pyruvate + Ammonium in the unknownCompartment4. D-cysteine desulfhydrase (EC 4.4.1.15), encoded by RPE_RS14425.
- 2 H+ + 3-Sulfino-L-alanine → L-Alanine + Sulfur dioxide in the unknownCompartment4. L-cysteine sulfinic acid desulfurase (EC 4.1.1.12, 4.4.1.1), encoded by RPE_RS14890 or RPE_RS15965.
- Sulfate + GTP + H2O + ATP → GDP + Phosphate + Adenosine 5'-phosphosulfate + Diphosphate in the unknownCompartment4. Sulfate adenyltransferase (EC 2.7.7.4), encoded by RPE_RS01675 and RPE_RS08860.
- Adenosine 5'-phosphosulfate + ATP → 3'-Phosphoadenylyl sulfate + ADP + H+ in the unknownCompartment4. Adenylyl-sulfate kinase (EC 2.7.1.25), encoded by RPE_RS08855.
- 3'-Phosphoadenylyl sulfate + Reduced thioredoxin → Oxidized thioredoxin + 2 H+ + Sulfite + Adenosine 3',5'-bisphosphate in the unknownCompartment4. Phosphoadenylyl-sulfate reductase (thioredoxin) (EC 1.8.4.8), encoded by RPE_RS08885.
- H2O + Adenosine 3',5'-bisphosphate → Phosphate + AMP in the unknownCompartment4. 3',5'-bisphosphate nucleotidase (EC 3.1.3.7, 3.1.3.97), encoded by RPE_RS21415.
- 5 H+ + Sulfite + 3 Nicotinamide adenine dinucleotide phosphate - reduced → Hydrogen sulfide + 3 H2O + 3 Nicotinamide adenine dinucleotide phosphate in the unknownCompartment4. Sulfite reductase (NADPH2) (EC 1.8.1.2), encoded by RPE_RS08875.
- 3'-Phosphoadenylyl sulfate + Glutaredoxin (reduced) → 2 H+ + Sulfite + Adenosine 3',5'-bisphosphate + Glutaredoxin (oxidized) in the unknownCompartment4. Phosphoadenylyl-sulfate reductase (glutaredoxin) (EC 1.8.4.8), encoded by RPE_RS00770 and RPE_RS08885.

Genes: RPE_RS15960, RPE_RS18150, RPE_RS08885, RPE_RS16510, RPE_RS08855, RPE_RS21415, RPE_RS20865, RPE_RS14425, RPE_RS13690, RPE_RS14890, RPE_RS15965, RPE_RS10205, RPE_RS00770, RPE_RS01675, RPE_RS08860, RPE_RS08875, RPE_RS21330